Phenylalanine metabolism - Limosilactobacillus reuteri TD1
KEGG pathway lrr00360
Organism: Limosilactobacillus reuteri TD1 (Prokaryotes > Bacteria > Bacilli > Limosilactobacillus)
Genes are placed on KEGG's reference pathway by orthology. The organism may not use every step.
Class: Metabolism > Amino acid metabolism

Reactions
  2-Hydroxy-2,4-pentadienoate => 4-Hydroxy-2-oxopentanoate. 2-Hydroxy-2,4-pentadienoate + H2O <=> 4-Hydroxy-2-oxopentanoate (R02601, EC 4.2.1.80). Catalysed by 2-keto-4-pentenoate hydratase: N134_10070.
  (3S)-3-Hydroxyadipyl-CoA => 3-Oxoadipyl-CoA. (3S)-3-Hydroxyadipyl-CoA + NAD+ <=> 3-Oxoadipyl-CoA + NADH + H+ (R06941, EC 1.1.1.157). Catalysed by 3-hydroxybutyryl-CoA dehydrogenase: N134_00535.
